One subsystem of Path2Models BMID000000142788, a genome-scale metabolic model of Bordetella bronchiseptica 253: 14 reactions and 20 genes.
The model assigns no subsystems; reactions are grouped by the KEGG pathway of their KEGG reaction, so a group may be only a fragment of its pathway. Arrows are two-way because the pipeline did not curate directions.

1. ATP:L-aspartate 4-phosphotransferase, EC 2.7.2.4
   ATP + L-aspartate(1-) <-> 4-phosphonato-L-aspartic acid(2-) + ADP  (intracellular)
   Genes: BN112_1776

2. L-Aspartate-4-semialdehyde:NADP+ oxidoreductase (phosphorylating), EC 1.2.1.11
   H(+) + 4-phosphonato-L-aspartic acid(2-) + NADPH <-> L-aspartate 4-semialdehyde + NADP(+) + phosphate  (intracellular)
   Genes: BN112_1384

3. L-Homoserine:NAD+ oxidoreductase, EC 1.1.1.3
   H(+) + NADH(2-) + L-aspartate 4-semialdehyde <-> L-homoserine zwitterion + NAD(+)  (intracellular)
   Genes: BN112_1589

4. L-homoserine:NADP+ oxidoreductase, EC 1.1.1.3
   H(+) + L-aspartate 4-semialdehyde + NADPH <-> L-homoserine zwitterion + NADP(+)  (intracellular)
   Genes: BN112_1589

5. 2,3,4,5-Tetrahydrodipicolinate:NADP+ oxidoreductase, EC 1.3.1.26
   H(+) + NADPH + (S)-2,3-dihydrodipicolinate <-> (S)-2,3,4,5-tetrahydrodipicolinate(2-) + NADP(+)  (intracellular)
   Genes: BN112_4472

6. 2,3,4,5-Tetrahydrodipicolinate:NAD+ oxidoreductase, EC 1.3.1.26
   H(+) + NADH(2-) + (S)-2,3-dihydrodipicolinate <-> (S)-2,3,4,5-tetrahydrodipicolinate(2-) + NAD(+)  (intracellular)
   Genes: BN112_4472

7. Succinyl-CoA:2,3,4,5-tetrahydropyridine-2,6-dicarboxylate N-succinyltransferase, EC 2.3.1.117
   H2O + (S)-2,3,4,5-tetrahydrodipicolinate(2-) + succinyl-CoA(5-) <-> CoA + L-2-succinylamino-6-oxoheptanedioate(3-)  (intracellular)
   Genes: BN112_1334

8. N-Succinyl-L-2,6-diaminoheptanedioate:2-oxoglutarate amino-transferase, EC 2.6.1.17
   L-2-succinylamino-6-oxoheptanedioate(3-) + L-glutamate <-> N-(3-carboxylatopropionyl)-LL-2,6-diaminopimelate(2-) + 2-oxoglutarate  (intracellular)
   Genes: BN112_1333 or BN112_3474

9. L-2-aminoadipate:2-oxoglutarate aminotransferase, EC 2.6.1.39
   2-oxoglutarate + L-2-aminoadipate <-> 2-oxoadipate(2-) + L-glutamate  (intracellular)
   Genes: BN112_3312

10. N-Succinyl-LL-2,6-diaminoheptanedioate amidohydrolase, EC 3.5.1.18
   succinate(2-) + (2S,6S)-2,6-diaminopimelic acid dizwitterion <-> N-(3-carboxylatopropionyl)-LL-2,6-diaminopimelate(2-) + H2O  (intracellular)
   Genes: BN112_1335

11. L-aspartate-4-semialdehyde hydro-lyase [adding pyruvate and cyclizing; (2S,4S)-4-hydroxy-2,3,4,5-tetrahydrodipicolinate-forming], EC 4.3.3.-, 4.3.3.7
   pyruvate + L-aspartate 4-semialdehyde <-> H(+) + H2O + (4S)-4-hydroxy-2,3,4,5-tetrahydro-(2S)-dipicolinate  (intracellular)
   Genes: BN112_0872 or BN112_1802 or BN112_2342 or BN112_2749 or BN112_3310 or BN112_3702

12. LL-2,6-Diaminoheptanedioate 2-epimerase, EC 5.1.1.7
   (2S,6S)-2,6-diaminopimelic acid dizwitterion <-> meso-2,6-diaminopimelic acid dizwitterion  (intracellular)
   Genes: BN112_3222

13. meso-2,6-diaminoheptanedioate carboxy-lyase (L-lysine-forming), EC 4.1.1.20
   H(+) + meso-2,6-diaminopimelic acid dizwitterion <-> CO(2) + L-lysinium(1+)  (intracellular)
   Genes: BN112_3344

14. 2-Hydroxybutane-1,2,4-tricarboxylate hydro-lyase, EC 4.2.1.114, 4.2.1.36, 4.2.1.79
   H2O + but-1-ene-1,2,4-tricarboxylate <-> (2R)-homocitrate  (intracellular)
   Genes: BN112_1671 or BN112_2117 or BN112_4729

Genes: BN112_1776, BN112_1384, BN112_1589, BN112_0872, BN112_1802, BN112_2342, BN112_2749, BN112_3310, BN112_3702, BN112_4472, BN112_1334, BN112_1333, BN112_3474, BN112_1335, BN112_3222, BN112_3344, BN112_3312, BN112_1671, BN112_2117, BN112_4729

Subsystem: Lysine biosynthesis